Pentose phosphate pathway in Methylococcus capsulatus (strain ATCC 33009 / NCIMB 11132 / Bath)
Subsystem of Path2Models BMID000000141026, a genome-scale metabolic model of Methylococcus capsulatus (strain ATCC 33009 / NCIMB 11132 / Bath). It holds 21 reactions and 21 genes.
The model assigns no subsystems; reactions are grouped by the KEGG pathway of their KEGG reaction, so a group may be only a fragment of its pathway. Arrows are two-way because the pipeline did not curate directions.

1. D-fructose-1,6-bisphosphate D-glyceraldehyde-3-phosphate-lyase (glycerone-phosphate-forming) (MNXR2184_i), EC 4.1.2.13
   D-fructofuranose 1,6-bisphosphate(4-) ⇌ D-glyceraldehyde 3-phosphate + glycerone phosphate  (intracellular)
   Genes: fba or fba

2. 2-dehydro-3-deoxy-D-gluconate-6-phosphate D-glyceraldehyde-3-phosphate-lyase (MNXR1488_i), EC 4.1.2.-, 4.1.2.14
   pyruvate + D-glyceraldehyde 3-phosphate ⇌ 2-dehydro-3-deoxy-6-phosphonato-D-gluconate(3-)  (intracellular)
   Genes: MCA_RS00190

3. 6-Phospho-D-gluconate hydro-lyase(2-dehydro-3-deoxy-6-phospho-D-gluconate-forming) (MNXR1874_i), EC 4.2.1.12
   H2O + 2-dehydro-3-deoxy-6-phosphonato-D-gluconate(3-) ⇌ 6-phosphonatooxy-D-gluconate  (intracellular)
   Genes: edd

4. 6-phospho-D-gluconate:NADP+ 2-oxidoreductase (decarboxylating) (MNXR2793_i), EC 1.1.1.-, 1.1.1.44
   CO(2) + D-ribulose 5-phosphate(2-) + NADPH ⇌ 6-phosphonatooxy-D-gluconate + NADP(+)  (intracellular)
   Genes: gndA

5. 6-Phospho-D-glucono-1,5-lactone lactonohydrolase (MNXR4190_i), EC 3.1.1.31
   H2O + 6-O-phosphono-D-glucono-1,5-lactone ⇌ H(+) + 6-phosphonatooxy-D-gluconate  (intracellular)
   Genes: pgl or pgl

6. D-glucose-6-phosphate:NADP+ 1-oxidoreductase (MNXR2456_i), EC 1.1.1.49
   H(+) + 6-O-phosphono-D-glucono-1,5-lactone + NADPH ⇌ NADP(+) + beta-D-glucose 6-phosphate(2-)  (intracellular)
   Genes: zwf or zwf

7. alpha-D-Glucose 6-phosphate ketol-isomerase (MNXR6501_i), EC 5.1.3.15, 5.3.1.9
   alpha-D-glucose 6-phosphate(2-) ⇌ beta-D-glucose 6-phosphate(2-)  (intracellular)
   Genes: pgi

8. Sedoheptulose-7-phosphate:D-glyceraldehyde-3-phosphate glycolaldehyde transferase (MNXR56324_i), EC 2.2.1.1
   sedoheptulose 7-phosphate(2-) + D-glyceraldehyde 3-phosphate ⇌ D-xylulose 5-phosphate(2-) + D-ribose 5-phosphate  (intracellular)
   Genes: tkt or tkt

9. ATP:D-ribose-5-phosphate diphosphotransferase (MNXR55861_i), EC 2.7.6.1
   H(+) + AMP + 5-phosphoribosyl diphosphate ⇌ ATP + D-ribose 5-phosphate  (intracellular)
   Genes: MCA_RS05175 or MCA_RS08445

10. D-ribose-5-phosphate aldose-ketose-isomerase (MNXR55894_i), EC 5.3.1.20, 5.3.1.6
   D-ribulose 5-phosphate(2-) ⇌ D-ribose 5-phosphate  (intracellular)
   Genes: rpiB or rpiA

11. D-Ribose 1,5-phosphomutase (MNXR55844_i), EC 5.4.2.2, 5.4.2.7
   alpha-D-ribose 1-phosphate(2-) ⇌ D-ribose 5-phosphate  (intracellular)
   Genes: MCA_RS03015 or MCA2782

12. D-Ribulose-5-phosphate 3-epimerase (MNXR4653_i), EC 5.1.3.1
   D-xylulose 5-phosphate(2-) ⇌ D-ribulose 5-phosphate(2-)  (intracellular)
   Genes: rpe

13. D-arabino-hex-3-ulose-6-phosphate formaldehyde-lyase (D-ribulose-5-phosphate-forming) (MNXR5933_i), EC 4.1.2.-, 4.1.2.43
   D-ribulose 5-phosphate(2-) + formaldehyde ⇌ D-arabino-hex-3-ulose 6-phosphate(2-)  (intracellular)
   Genes: hxlAB or hxlA or hxlA

14. D-arabino-hex-3-ulose-6-phosphate isomerase (MNXR36673_i), EC 5.3.1.27
   beta-D-fructofuranose 6-phosphate(2-) ⇌ D-arabino-hex-3-ulose 6-phosphate(2-)  (intracellular)
   Genes: hxlAB or hxlB or hxlB

15. D-Fructose 6-phosphate:D-glyceraldehyde-3-phosphate glycolaldehyde transferase (MNXR35646_i), EC 2.2.1.1
   D-xylulose 5-phosphate(2-) + D-erythrose 4-phosphate(2-) ⇌ D-glyceraldehyde 3-phosphate + beta-D-fructofuranose 6-phosphate(2-)  (intracellular)
   Genes: tkt or tkt

16. sedoheptulose-7-phosphate:D-glyceraldehyde-3-phosphate glyceronetransferase (MNXR35645_i), EC 2.2.1.2
   D-erythrose 4-phosphate(2-) + beta-D-fructofuranose 6-phosphate(2-) ⇌ sedoheptulose 7-phosphate(2-) + D-glyceraldehyde 3-phosphate  (intracellular)
   Genes: MCA_RS14935

17. D-Xylulose 5-phosphate D-glyceraldehyde-3-phosphate-lyase (adding phosphate; acetyl-phosphate-forming) (MNXR5894_i), EC 4.1.2.22, 4.1.2.9
   H2O + acetyl phosphate(2-) + D-glyceraldehyde 3-phosphate ⇌ D-xylulose 5-phosphate(2-) + phosphate  (intracellular)
   Genes: MCA_RS07795

18. ATP:D-fructose-6-phosphate 1-phosphotransferase (MNXR39694_i), EC 2.7.1.11
   H(+) + D-fructofuranose 1,6-bisphosphate(4-) + ADP ⇌ ATP + beta-D-fructofuranose 6-phosphate(2-)  (intracellular)
   Genes: MCA_RS06170

19. alpha-D-Glucose 6-phosphate ketol-isomerase (MNXR35757_i), EC 5.3.1.9
   beta-D-fructofuranose 6-phosphate(2-) ⇌ alpha-D-glucose 6-phosphate(2-)  (intracellular)
   Genes: pgi

20. D-Fructose-1,6-bisphosphate 1-phosphohydrolase (MNXR39683_i), EC 3.1.3.11
   H2O + D-fructofuranose 1,6-bisphosphate(4-) ⇌ beta-D-fructofuranose 6-phosphate(2-) + phosphate  (intracellular)
   Genes: MCA_RS06170

21. ADP:D-fructose-6-phosphate 1-phosphotransferase (MNXR39702_i), EC 2.7.1.146
   H(+) + AMP + D-fructofuranose 1,6-bisphosphate(4-) ⇌ ADP + beta-D-fructofuranose 6-phosphate(2-)  (intracellular)
   Genes: MCA_RS06170

Genes: fba, MCA_RS06170, pgi, MCA_RS00190, MCA_RS05175, MCA_RS08445, tkt, rpiB, rpiA, rpe, gndA, pgl, zwf, edd, MCA_RS14935, MCA_RS03015, MCA2782, MCA_RS07795, hxlAB, hxlA, hxlB